AGORA2 Streptococcus pneumoniae PCS70012: Pentose phosphate pathway
Organism: Streptococcus pneumoniae PCS70012
18 reactions and 18 genes.

1. 2-dehydro-3-deoxy-D-gluconate-6-phosphate, EC 4.1.2.14
   2-Dehydro-3-deoxy-D-gluconate 6-phosphate ⇌ Glyceraldehyde 3-phosphate + Pyruvate  (cytosol)
   Genes: 1159085.3.1508_1.peg
   MetaNetX MNXR55318

2. 2-Deoxy-D-ribose-5-phosphate acetaldehyde-lyase, EC 4.1.2.4
   2-deoxy-D-ribose 5-phosphate(2-) ⇌ Acetaldehyde + Glyceraldehyde 3-phosphate  (cytosol)
   Genes: PCS70012_RS08190
   MetaNetX MNXR50871

3. Transketolase, EC 2.2.1.1
   alpha-D-Ribose 5-phosphate + D-xylulose 5-phosphate(2-) ⇌ Glyceraldehyde 3-phosphate + Sedoheptulose 7-phosphate  (cytosol)
   Genes: 1159085.3.1966_42.peg or 1159085.3.2126_44.peg or 1159085.3.2127_43.peg or 1159085.3.280_42.peg
   MetaNetX MNXR104868

4. Transketolase, EC 2.2.1.1
   D-Erythrose 4-phosphate + D-xylulose 5-phosphate(2-) ⇌ D-Fructose 6-phosphate + Glyceraldehyde 3-phosphate  (cytosol)
   Genes: 1159085.3.1966_42.peg or 1159085.3.2126_44.peg or 1159085.3.2127_43.peg or 1159085.3.280_42.peg
   KEGG R01830; MetaNetX MNXR104869

5. ATPSedoheptulose 7-phosphate 1-phosphotransferase, EC 2.7.1.11
   ATP + Sedoheptulose 7-phosphate → ADP + H+ + Sedoheptulose 1,7-bisphosphate  (cytosol)
   Genes: PCS70012_RS07905
   MetaNetX MNXR4174

6. Sedoheptulose 1,7-bisphosphate D-glyceraldehyde-3-phosphate-lyase, EC 4.1.2.13
   Sedoheptulose 1,7-bisphosphate ⇌ Dihydroxyacetone phosphate + D-Erythrose 4-phosphate  (cytosol)
   Genes: PCS70012_RS09255
   MetaNetX MNXR2186

7. beta-D-Glucose-6-phosphateNADP+ 1-oxoreductase, EC 1.1.1.49
   beta-D-glucose 6-phosphate + NADP+ ⇌ 6-phospho-D-glucono-1,5-lactone + H+ + NADPH  (cytosol)
   Genes: 1159085.3.630_46.peg
   MetaNetX MNXR2456

8. 6-Phosphogluconolactonase, EC 3.1.1.31
   6-phospho-D-glucono-1,5-lactone + H2O → 6-Phospho-D-gluconate + H+  (cytosol)
   Genes: 1159085.3.394_32.peg
   Rhea 12559; KEGG R02035; MetaNetX MNXR102539

9. Phosphogluconate Dehydrogenase, EC 1.1.1.351, 1.1.1.44
   6-Phospho-D-gluconate + NADP+ → CO2 + NADPH + D-ribulose 5-phosphate(2-)  (cytosol)
   Genes: 1159085.3.1445_18.peg
   Rhea 10119; KEGG R01528; MetaNetX MNXR100389

10. Ribulose 5-Phosphate 3-Epimerase, EC 5.1.3.1
   D-ribulose 5-phosphate(2-) ⇌ D-xylulose 5-phosphate(2-)  (cytosol)
   Genes: PCS70012_RS12485 or PCS70012_RS04635
   KEGG R01529; MetaNetX MNXR104083

11. Ribose-5-Phosphate Isomerase, EC 5.3.1.6
   alpha-D-Ribose 5-phosphate ⇌ D-ribulose 5-phosphate(2-)  (cytosol)
   Genes: PCS70012_RS08260
   MetaNetX MNXR104084

12. glucose 6-phosphate dehydrogenase
   D-Glucose 6-phosphate + NADP+ → 6-phospho-D-glucono-1,5-lactone + H+ + NADPH  (cytosol)
   Genes: 1159085.3.630_46.peg

13. Phosphopentomutase, EC 5.4.2.-, 5.4.2.2, 5.4.2.7
   alpha-D-Ribose 1-phosphate ⇌ alpha-D-Ribose 5-phosphate  (cytosol)
   Genes: PCS70012_RS08255
   MetaNetX MNXR103115

14. Phosphoribosylpyrophosphate Synthetase, EC 2.7.6.1
   ATP + alpha-D-Ribose 5-phosphate ⇌ AMP + H+ + 5-Phospho-alpha-D-ribose 1-diphosphate  (cytosol)
   Genes: PCS70012_RS11805 or PCS70012_RS06910
   MetaNetX MNXR103215

15. L-ribulokinase (L-ribulose), EC 2.7.1.16
   ATP + L-Ribulose → ADP + H+ + L-Ribulose 5-phosphate  (cytosol)
   MetaNetX MNXR5448

16. Xylitol Dehydrogenase (D-Xyulose-Forming), EC 1.1.1.9
   NAD+ + xylitol ⇌ H+ + NADH + D-xylulose  (cytosol)
   Genes: PCS70012_RS06190
   MetaNetX MNXR84426

17. Xylulokinase, EC 2.7.1.17
   ATP + D-xylulose → ADP + H+ + D-xylulose 5-phosphate(2-)  (cytosol)
   KEGG R01639; MetaNetX MNXR105255

18. 2-Deoxy-D-Ribose 1-Phosphate 1, 5-Phosphomutase Ec:5.4.2.7
   2-Deoxy-D-ribose 1-phosphate ⇌ 2-deoxy-D-ribose 5-phosphate(2-)  (cytosol)
   Genes: PCS70012_RS08255
   MetaNetX MNXR4396